AGORA2 Helicobacter pylori Hp P 16: Vitamin B6 metabolism
Organism: Helicobacter pylori Hp P 16
12 reactions and 13 genes.
Reactions are grouped by the subsystem they have in other AGORA2 strains.

1. Erythrose 4-phosphate dehydrogenase (E4PD), EC 1.2.1.72
   D-Erythrose 4-phosphate + H2O + NAD+ <-> 4-Phospho-D-erythronate + 2 H+ + NADH  (cytoplasm)
   Genes: 992081.3.1284.peg or 992081.3.589.peg

2. Erythronate 4-phosphate (4per) dehydrogenase (PERD), EC 1.1.1.290
   4-Phospho-D-erythronate + NAD+ <-> H+ + NADH + 2-Oxo-3-hydroxy-4-phosphobutanoate  (cytoplasm)
   Genes: 992081.3.488_4.peg or 992081.3.80_4.peg

3. O-Phospho-4-hydroxy-L-threonine:2-oxoglutarate aminotransferase (OHPBAT), EC 2.6.1.52
   L-glutamate + 2-Oxo-3-hydroxy-4-phosphobutanoate <-> 2-Oxoglutarate + O-Phospho-4-hydroxy-L-threonine  (cytoplasm)
   Genes: 992081.3.867.peg

4. 4-Hydroxy-L-threonine synthase (4HTHRS), EC 4.2.3.1
   H2O + O-Phospho-4-hydroxy-L-threonine -> 4-Hydroxy-L-threonine + phosphate  (cytoplasm)
   Genes: WP_001115542.1 or AYS05_RS00385

5. NAD-dependent threonine 4-phosphate dehydrogenase (PHTHRDH), EC 1.1.1.262
   NAD+ + O-Phospho-4-hydroxy-L-threonine <-> 2-Amino-3-oxo-4-phosphonooxybutyrate + H+ + NADH  (cytoplasm)
   Genes: 992081.3.1487_6.peg

6. 4-hydroxythreonine-4-phosphate dehydrogenase (AMOPBHL), EC 1.1.1.262
   2-Amino-3-oxo-4-phosphonooxybutyrate + H+ -> 3-Amino-2-oxopropyl phosphate + CO2  (cytoplasm)
   Genes: AYS05_RS07155 or WP_001075073.1

7. pyridoxine 5-phosphate synthase (PDX5PSYN), EC 2.6.99.2
   3-Amino-2-oxopropyl phosphate + 1-deoxy-D-xylulose 5-phosphate -> 2 H2O + H+ + Pyridoxine 5-phosphate + phosphate  (cytoplasm)
   Genes: 992081.3.1486.peg

8. Pyridoxine 5-Phosphate Oxidase (PDX5PO), EC 1.4.3.5
   O2 + Pyridoxine 5-phosphate -> Hydrogen peroxide + Pyridoxal 5-phosphate  (cytoplasm)

9. 4-(phosphonooxy)threonine:NAD oxidoreductase (POTOR)
   NAD+ + O-Phospho-4-hydroxy-L-threonine <-> 3-Amino-2-oxopropyl phosphate + CO2 + NADH  (cytoplasm)
   Genes: AYS05_RS07155 or WP_001075073.1

10. Pyridoxamine Kinase (PYDAMK), EC 2.7.1.35
   ATP + Pyridoxamine -> ADP + H+ + Pyridoxamine 5-phosphate  (cytoplasm)
   Genes: WP_000261727.1 or AYS05_RS01830

11. Pyridoxal Kinase (PYDXK), EC 2.7.1.35
   ATP + Pyridoxal -> ADP + H+ + Pyridoxal 5-phosphate  (cytoplasm)
   Genes: AYS05_RS01830 or WP_000261727.1

12. Pyridoxine Kinase (PYDXNK), EC 2.7.1.35
   ATP + Pyridoxine -> ADP + H+ + Pyridoxine 5-phosphate  (cytoplasm)
   Genes: AYS05_RS01830 or WP_000261727.1